# Peptidoglycan biosynthesis - Sphingomonas sp. CL5.1
KEGG pathway spcl00550
Organism: Sphingomonas sp. CL5.1 (Prokaryotes > Bacteria > Alphaproteobacteria > Sphingomonas)
Genes are placed on KEGG's reference pathway by orthology. The organism may not use every step.
Class: Metabolism > Glycan biosynthesis and metabolism

## Reactions
* UDP-N-acetyl-alpha-D-glucosamine => UDP-N-acetyl-3-(1-carboxyvinyl)-D-glucosamine. Phosphoenolpyruvate + UDP-N-acetyl-alpha-D-glucosamine <=> UDP-N-acetyl-3-(1-carboxyvinyl)-D-glucosamine + Orthophosphate (R00660, EC 2.5.1.7). Catalysed by UDP-N-acetylglucosamine 1-carboxyvinyltransferase: murA (F9288_07700).
* UDP-N-acetyl-3-(1-carboxyvinyl)-D-glucosamine => UDP-N-acetylmuramate. UDP-N-acetylmuramate + NAD+ <=> UDP-N-acetyl-3-(1-carboxyvinyl)-D-glucosamine + NADH + H+ (R03191, EC 1.3.1.98). Catalysed by UDP-N-acetylmuramate dehydrogenase: murB (F9288_21015).
* UDP-N-acetylmuramate => UDP-N-acetylmuramoyl-L-alanine. ATP + UDP-N-acetylmuramate + L-Alanine <=> ADP + Orthophosphate + UDP-N-acetylmuramoyl-L-alanine (R03193, EC 6.3.2.8). Catalysed by UDP-N-acetylmuramate--alanine ligase: F9288_02665, F9288_21020.
* UDP-N-acetylmuramoyl-L-alanine => UDP-N-acetylmuramoyl-L-alanyl-D-glutamate. ATP + UDP-N-acetylmuramoyl-L-alanine + D-Glutamate <=> ADP + Orthophosphate + UDP-N-acetylmuramoyl-L-alanyl-D-glutamate (R02783, EC 6.3.2.9). Catalysed by UDP-N-acetylmuramoylalanine--D-glutamate ligase: murD (F9288_21035).
* UDP-N-acetylmuramoyl-L-alanyl-gamma-D-glutamyl-L-lysine + D-Alanyl-D-alanine => UDPMurNAc(oyl-L-Ala-D-gamma-Glu-L-Lys-D-Ala-D-Ala). ATP + UDP-N-acetylmuramoyl-L-alanyl-gamma-D-glutamyl-L-lysine + D-Alanyl-D-alanine <=> ADP + Orthophosphate + UDPMurNAc(oyl-L-Ala-D-gamma-Glu-L-Lys-D-Ala-D-Ala) (R04573, EC 6.3.2.10). Catalysed by UDP-N-acetylmuramoyl-tripeptide--D-alanyl-D-alanine ligase: F9288_21045.
* UDPMurNAc(oyl-L-Ala-D-gamma-Glu-L-Lys-D-Ala-D-Ala) + di-trans,poly-cis-Undecaprenyl phosphate => MurAc(oyl-L-Ala-D-gamma-Glu-L-Lys-D-Ala-D-Ala)-diphospho-undecaprenol. UDPMurNAc(oyl-L-Ala-D-gamma-Glu-L-Lys-D-Ala-D-Ala) + di-trans,poly-cis-Undecaprenyl phosphate <=> UMP + MurAc(oyl-L-Ala-D-gamma-Glu-L-Lys-D-Ala-D-Ala)-diphospho-undecaprenol (R05629, EC 2.7.8.13). Catalysed by phospho-N-acetylmuramoyl-pentapeptide-transferase: F9288_21040.
* MurAc(oyl-L-Ala-D-gamma-Glu-L-Lys-D-Ala-D-Ala)-diphospho-undecaprenol => Undecaprenyl-diphospho-N-acetylmuramoyl-(N-acetylglucosamine)-L-alanyl-gamma-D-glutamyl-L-lysyl-D-alanyl-D-alanine. MurAc(oyl-L-Ala-D-gamma-Glu-L-Lys-D-Ala-D-Ala)-diphospho-undecaprenol + UDP-N-acetyl-alpha-D-glucosamine <=> Undecaprenyl-diphospho-N-acetylmuramoyl-(N-acetylglucosamine)-L-alanyl-gamma-D-glutamyl-L-lysyl-D-alanyl-D-alanine + UDP (R05662, EC 2.4.1.227). Catalysed by UDP-N-acetylglucosamine--N-acetylmuramyl-(pentapeptide) pyrophosphoryl-undecaprenol N-acetylglucosamine transferase: murG (F9288_21025).
* UDP-N-acetylmuramoyl-L-alanyl-D-glutamate => UDP-N-acetylmuramoyl-L-alanyl-gamma-D-glutamyl-meso-2,6-diaminopimelate. ATP + UDP-N-acetylmuramoyl-L-alanyl-D-glutamate + meso-2,6-Diaminoheptanedioate <=> ADP + Orthophosphate + UDP-N-acetylmuramoyl-L-alanyl-gamma-D-glutamyl-meso-2,6-diaminopimelate (R02788, EC 6.3.2.13). Catalysed by UDP-N-acetylmuramoyl-L-alanyl-D-glutamate--2,6-diaminopimelate ligase: F9288_21050.
* UDP-N-acetylmuramoyl-L-alanyl-gamma-D-glutamyl-meso-2,6-diaminopimelate + D-Alanyl-D-alanine => UDP-N-acetylmuramoyl-L-alanyl-D-glutamyl-6-carboxy-L-lysyl-D-alanyl-D-alanine. ATP + UDP-N-acetylmuramoyl-L-alanyl-gamma-D-glutamyl-meso-2,6-diaminopimelate + D-Alanyl-D-alanine <=> ADP + Orthophosphate + UDP-N-acetylmuramoyl-L-alanyl-D-glutamyl-6-carboxy-L-lysyl-D-alanyl-D-alanine (R04617, EC 6.3.2.10). Catalysed by UDP-N-acetylmuramoyl-tripeptide--D-alanyl-D-alanine ligase: F9288_21045.
* UDP-N-acetylmuramoyl-L-alanyl-D-glutamyl-6-carboxy-L-lysyl-D-alanyl-D-alanine + di-trans,poly-cis-Undecaprenyl phosphate => Undecaprenyl-diphospho-N-acetylmuramoyl-L-alanyl-D-glutamyl-meso-2,6-diaminopimeloyl-D-alanyl-D-alanine. UDP-N-acetylmuramoyl-L-alanyl-D-glutamyl-6-carboxy-L-lysyl-D-alanyl-D-alanine + di-trans,poly-cis-Undecaprenyl phosphate <=> UMP + Undecaprenyl-diphospho-N-acetylmuramoyl-L-alanyl-D-glutamyl-meso-2,6-diaminopimeloyl-D-alanyl-D-alanine (R05630, EC 2.7.8.13). Catalysed by phospho-N-acetylmuramoyl-pentapeptide-transferase: F9288_21040.
* Undecaprenyl-diphospho-N-acetylmuramoyl-L-alanyl-D-glutamyl-meso-2,6-diaminopimeloyl-D-alanyl-D-alanine => Undecaprenyl-diphospho-N-acetylmuramoyl-(N-acetylglucosamine)-L-alanyl-D-glutamyl-meso-2,6-diaminopimeloyl-D-alanyl-D-alanine. Undecaprenyl-diphospho-N-acetylmuramoyl-L-alanyl-D-glutamyl-meso-2,6-diaminopimeloyl-D-alanyl-D-alanine + UDP-N-acetyl-alpha-D-glucosamine <=> Undecaprenyl-diphospho-N-acetylmuramoyl-(N-acetylglucosamine)-L-alanyl-D-glutamyl-meso-2,6-diaminopimeloyl-D-alanyl-D-alanine + UDP (R05032, EC 2.4.1.227). Catalysed by UDP-N-acetylglucosamine--N-acetylmuramyl-(pentapeptide) pyrophosphoryl-undecaprenol N-acetylglucosamine transferase: murG.
* UDP-N-acetyl-3-(1-carboxyvinyl)-D-glucosamine => UDP-N-acetylmuramate. UDP-N-acetylmuramate + NADP+ <=> UDP-N-acetyl-3-(1-carboxyvinyl)-D-glucosamine + NADPH + H+ (R03192, EC 1.3.1.98). Catalysed by UDP-N-acetylmuramate dehydrogenase: murB.
* D-Alanine <=> D-Alanyl-D-alanine. ATP + 2 D-Alanine <=> ADP + Orthophosphate + D-Alanyl-D-alanine (R01150, EC 6.3.2.4). Catalysed by D-alanine-D-alanine ligase: F9288_21010.
* trans,trans-Farnesyl diphosphate => di-trans,poly-cis-Undecaprenyl diphosphate. trans,trans-Farnesyl diphosphate + 8 Isopentenyl diphosphate <=> di-trans,poly-cis-Undecaprenyl diphosphate + 8 Diphosphate (R06447, EC 2.5.1.31). Catalysed by undecaprenyl diphosphate synthase: F9288_16550.
* di-trans,poly-cis-Undecaprenyl diphosphate => di-trans,poly-cis-Undecaprenyl phosphate. di-trans,poly-cis-Undecaprenyl diphosphate + H2O <=> di-trans,poly-cis-Undecaprenyl phosphate + Orthophosphate (R05627, EC 3.6.1.27). Catalysed by undecaprenyl-diphosphatase: F9288_05870, F9288_21880.

## Other genes on the map
* mtgA (F9288_15520): (Genbank) monofunctional biosynthetic peptidoglycan transglycosylase [K03814; EC 2.4.99.28]
* F9288_05290: PBP1A family penicillin-binding protein [K05366; EC 2.4.99.28, 3.4.16.4]
* F9288_19560: PBP1A family penicillin-binding protein [K05366; EC 2.4.99.28, 3.4.16.4]
* pbpC (F9288_05560): (Genbank) penicillin-binding protein 1C [K05367; EC 2.4.99.28]
* F9288_21030: cell division protein FtsW [K03588; EC 2.4.99.28]
* rodA (F9288_14240): (Genbank) rod shape-determining protein RodA [K05837; EC 2.4.99.28]
* mrdA (F9288_14245): (Genbank) penicillin-binding protein 2 [K05515; EC 3.4.16.4]
* F9288_21055: penicillin-binding protein 2 [K03587; EC 3.4.16.4]
* F9288_15930: D-alanyl-D-alanine carboxypeptidase [K07258; EC 3.4.16.4]
* F9288_02555: M15 family metallopeptidase [K07260; EC 3.4.17.14]
